Reactions with no subsystem in an organism or community that the file does not name (part 1 of 2)
Subsystem of Skeletal Muscle ['T1(81429)'] (ACabbia/tissueModels-distance), a genome-scale metabolic model of an organism or community that the file does not name. It holds 240 reactions and 177 genes.

1. N-Acetylneuraminate lyase (reversible) (ACNMLr)
   N-acetylneuraminate ⇌ aldehydo-N-acetyl-D-mannosamine + pyruvate  (cytoplasm)

2. L-Serine:pyruvate aminotransferase Glycine, serine and threonine metabolism EC:2.6.1.51 (r0160)
   pyruvate + L-serine → L-alanine + 3-hydroxypyruvate  (cytoplasm)
   Genes: HGNC:341

3. adenylosuccinate lyase (ADSL1)
   N(6)-(1,2-dicarboxylatoethyl)-AMP(4-) → AMP(2-) + fumarate(2-)  (cytoplasm)
   Genes: HGNC:291

4. Propinol adenylate:CoA ligase (AMP-forming) Propanoate metabolism EC:6.2.1.17 EC:6.2.1.1 (r0220)
   Propinol adenylate + coenzyme A(4-) ⇌ AMP(2-) + 2 H+ + propionyl-CoA(4-)  (cytoplasm)
   Genes: HGNC:15814 or HGNC:16091 or HGNC:24723

5. EC:6.2.1.3 (r1488)
   ATP(4-) + coenzyme A(4-) + palmitoleate ⇌ palmitoleoyl-CoA(4-) + AMP(2-) + diphosphate(3-)  (cytoplasm)

6. Palmitoyl-CoA:L-carnitine O-palmitoyltransferase Fatty acid metabolism EC:2.3.1.21 (r0445)
   palmitoleoyl-CoA(4-) + (R)-carnitine ⇌ coenzyme A(4-) + O-palmitoleoylcarnitine  (cytoplasm)

7. R group phosphotase 3 (R_group_phosphotase_3)
   fatty acid anion + ATP(4-) + coenzyme A(4-) + 4 H+ → fatty acyl-CoA + AMP(2-) + diphosphate(3-)  (cytoplasm)

8. RE3160 (RE3160C)
   ATP(4-) + coenzyme A(4-) + (6Z,9Z,12Z,15Z,18Z)-tetracosapentaenoate ⇌ AMP(2-) + diphosphate(3-) + (6Z,9Z,12Z,15Z,18Z)-tetracosapentaenoyl-CoA(4-)  (cytoplasm)

9. nicotinamide-nucleotide adenylyltransferase (NMNATr)
   ATP(4-) + H+ + NMN(-) ⇌ NAD(1-) + diphosphate(3-)  (cytoplasm)
   Genes: HGNC:16789 or HGNC:20989

10. alcohol dehydrogenase (L-1,2-propanediol) (ALCD21_L)
   (S)-propane-1,2-diol + NAD(1-) → H+ + (S)-lactaldehyde + NADH(2-)  (cytoplasm)
   Genes: HGNC:16354 or (HGNC:249 and HGNC:250) or (HGNC:249 and HGNC:251) or HGNC:249 or (HGNC:250 and HGNC:251) or HGNC:250 or HGNC:251 or HGNC:252 or HGNC:253 or HGNC:255 or HGNC:256 or HGNC:28697

11. Propane-1,2-diol:NAD+ 1-oxidoreductase (PPDOx)
   H+ + (R)-lactaldehyde + NADH(2-) → (R)-propane-1,2-diol + NAD(1-)  (cytoplasm)
   Genes: HGNC:381

12. alcohol dehydrogenase, forward rxn (ethanol -> acetaldehyde) (ALCD2if)
   ethanol + NAD(1-) → acetaldehyde + H+ + NADH(2-)  (cytoplasm)
   Genes: HGNC:16354 or (HGNC:249 and HGNC:250) or (HGNC:249 and HGNC:251) or HGNC:249 or (HGNC:250 and HGNC:251) or HGNC:250 or HGNC:251 or HGNC:252 or HGNC:253 or HGNC:255 or HGNC:256 or HGNC:28697

13. Thioredoxin (ubiquinone 10) reductase (NADH) (TRDR3)
   H+ + NADH(2-) + coenzyme Q10 → NAD(1-) + ubiquinol-10  (cytoplasm)
   Genes: HGNC:12437

14. glutathione:NAD+ oxidoreductase Glutamate metabolism EC:1.8.1.7 (r0021)
   2 glutathionate(1-) + NAD(1-) ⇌ glutathione disulfide(2-) + H+ + NADH(2-)  (cytoplasm)
   Genes: HGNC:4623

15. glutathione oxidoreductase (GTHO)
   glutathione disulfide(2-) + H+ + NADPH(4-) → 2 glutathionate(1-) + NADP(3-)  (cytoplasm)
   Genes: HGNC:4623

16. gamma-glutamyltranspeptidase Glutathione metabolism EC:3.4.11.4 (r0129)
   glutathionate(1-) + H2O ⇌ L-cysteinylglycine + L-glutamate(1-)  (cytoplasm)
   Genes: HGNC:4250 or HGNC:4251 or HGNC:4260 or HGNC:26891 or HGNC:4259 or HGNC:16437 or HGNC:18596 or HGNC:33426

17. 3-Methoxy-4-hydroxyphenylglycolaldehyde:NADP+ oxidoreductase (3MOX4HOXPGALDOX_NADP_)
   3-Methoxy-4-hydroxyphenylglycolaldehyde + H2O + NADP(3-) → vanillylmandelate + 2 H+ + NADPH(4-)  (cytoplasm)
   Genes: HGNC:405 or HGNC:409 or HGNC:410 or HGNC:411

18. Thioredoxin (ubiquinone 10) reductase (NADPH) (TRDR2)
   H+ + NADPH(4-) + coenzyme Q10 → NADP(3-) + ubiquinol-10  (cytoplasm)
   Genes: HGNC:12437

19. alcohol dehydrogenase (ethanol, NADP), forward reaction (ALCD2yf)
   ethanol + NADP(3-) → acetaldehyde + H+ + NADPH(4-)  (cytoplasm)
   Genes: HGNC:380

20. cytidine monophospho-N-acetylneuraminic acid hydroxylase  EC:1.14.18.2 (r0268)
   CMP-N-acetyl-beta-neuraminate(2-) + H+ + NADPH(4-) + dioxygen ⇌ CMP-N-glycoloyl-beta-neuraminate(2-) + H2O + NADP(3-)  (cytoplasm)

21. CMP-N-acetylneuraminate,ferrocytochrome-b5:oxygen oxidoreductase (N-acetyl-hydroxylating) Aminosugars metabolism EC:1.14.18.2 (r0267)
   CMP-N-acetyl-beta-neuraminate(2-) + H+ + NADH(2-) + dioxygen ⇌ CMP-N-glycoloyl-beta-neuraminate(2-) + H2O + NAD(1-)  (cytoplasm)

22. CTP:N-acylneuraminate cytidylyltransferase Aminosugars metabolism EC:2.7.7.43 (r0668)
   N-glycoloylneuraminate + CTP(4-) ⇌ CMP-N-glycoloyl-beta-neuraminate(2-) + diphosphate(3-)  (cytoplasm)
   Genes: HGNC:18290

23. N-acetylneuraminate,ferrocytochrome-b5:oxygen oxidoreductase (N-acetyl-hydroxylating) Aminosugars metabolism EC:1.14.18.2 (r0400)
   3 N-acetylneuraminate + H2O + NAD(1-) + dioxygen ⇌ 3 N-glycoloylneuraminate + H+ + NADH(2-)  (cytoplasm)

24. (S)-Methylmalonate semialdehyde:NAD+ oxidoreductase Valine, leucine and isoleucine degradation EC:1.2.1.3 (r0642)
   2-methyl-3-oxopropanoate + H2O + NAD(1-) ⇌ methylmalonic acid + 2 H+ + NADH(2-)  (cytoplasm)
   Genes: HGNC:403 or HGNC:404 or HGNC:407 or HGNC:412 or HGNC:877

25. 5-Hydroxyindoleacetaldehyde:NAD+ oxidoreductase Tryptophan metabolism EC:1.2.1.3 (r0758)
   (5-hydroxyindol-3-yl)acetaldehyde + H2O + NAD(1-) ⇌ (5-hydroxyindol-3-yl)acetic acid + 2 H+ + NADH(2-)  (cytoplasm)
   Genes: HGNC:403 or HGNC:407 or HGNC:412 or HGNC:877

26. S-(hydroxymethyl)glutathione dehydrogenase Methane metabolism EC:1.1.1.284 (r1378)
   S-(hydroxymethyl)glutathione(1-) + NAD(1-) ⇌ S-formylglutathionate(1-) + H+ + NADH(2-)  (cytoplasm)
   Genes: HGNC:253

27. RE3347 (RE3347C)
   FAD + H+ + NADH(2-) ⇌ FADH2(2-) + NAD(1-)  (cytoplasm)

28. Isocitrate:NADP+ oxidoreductase (decarboxylating) Citrate cycle (TCA cycle) EC:1.1.1.42 (r0422)
   isocitrate(3-) + NADP(3-) ⇌ oxalatosuccinate(3-) + H+ + NADPH(4-)  (cytoplasm)
   Genes: HGNC:5382

29. Oxalosuccinate:NADP+ oxidoreductase (decarboxylating) Citrate cycle (TCA cycle) EC:1.1.1.42 (r0082)
   oxalatosuccinate(3-) + H+ → 2-oxoglutarate(2-) + CO2  (cytoplasm)
   Genes: HGNC:5382

30. Aldehyde:NADP+ oxidoreductase Phenylalanine metabolism EC:1.2.1.5 (r0547)
   H2O + NADP(3-) + phenylacetaldehyde ⇌ 2 H+ + NADPH(4-) + phenylacetate  (cytoplasm)
   Genes: HGNC:405 or HGNC:409 or HGNC:410 or HGNC:411

31. trans-4-Hydroxy-L-proline:NADP+ 5-oxidoreductase Arginine and proline metabolism EC:1.5.1.2 (r0617)
   trans-4-hydroxy-L-proline + NADP(3-) ⇌ (3R,5S)-1-pyrroline-3-hydroxy-5-carboxylic acid + 2 H+ + NADPH(4-)  (cytoplasm)
   Genes: HGNC:30262 or HGNC:9721

32. RE0383 (RE0383C)
   L-gulonate + NADP(3-) ⇌ D-glucuronate + H+ + NADPH(4-)  (cytoplasm)
   Genes: HGNC:380

33. Hydroxymethylglutaryl CoA reductase (ir) in cytosol (HMGCOARc)
   2 H+ + (3S)-3-hydroxy-3-methylglutaryl-CoA + 2 NADPH(4-) → coenzyme A(4-) + (R)-mevalonate + 2 NADP(3-)  (cytoplasm)
   Genes: HGNC:5006

34. fatty-acid--CoA ligase (octanoate, n-C8:0) (FACOAL80i)
   ATP(4-) + coenzyme A(4-) + octanoate → AMP(2-) + octanoyl-CoA(4-) + diphosphate(3-)  (cytoplasm)
   Genes: HGNC:3570

35. Acetyl adenylate:CoA ligase (AMP-forming) Pyruvate metabolism EC:6.2.1.1 (r0068)
   5'-acetylphosphoadenosine + coenzyme A(4-) → acetyl-CoA(4-) + AMP(2-) + H+  (cytoplasm)
   Genes: HGNC:15814

36. Hydroxymethylglutaryl CoA synthase (ir) (HMGCOASi)
   acetoacetyl-CoA(4-) + acetyl-CoA(4-) + H2O → coenzyme A(4-) + H+ + (3S)-3-hydroxy-3-methylglutaryl-CoA  (cytoplasm)
   Genes: HGNC:5007

37. RE3245 (RE3245C)
   H2O + oleoyl-CoA(4-) ⇌ coenzyme A(4-) + H+ + oleate  (cytoplasm)

38. fatty-acid--CoA ligase (decanoate, n-C10:0) (FACOAL100i)
   ATP(4-) + coenzyme A(4-) + decanoate → AMP(2-) + decanoyl-CoA(4-) + diphosphate(3-)  (cytoplasm)

39. fatty-acid--CoA ligase (dodecanoate, n-C12:0) (FACOAL120i)
   ATP(4-) + coenzyme A(4-) + dodecanoate → AMP(2-) + lauroyl-CoA(4-) + diphosphate(3-)  (cytoplasm)

40. cytidylate kinase (dCMP) (CYTK5)
   CTP(4-) + dCMP(2-) ⇌ CDP(3-) + dCDP(3-)  (cytoplasm)
   Genes: HGNC:18170

41. cytidylate kinase (CMP,CTP) (CYTK6)
   CMP(2-) + CTP(4-) ⇌ 2 CDP(3-)  (cytoplasm)
   Genes: HGNC:18170

42. formate-tetrahydrofolate ligase, mitochondrial (FTHFLm)
   ATP(4-) + formate + (6S)-5,6,7,8-tetrahydrofolate(2-) → 10-formyltetrahydrofolate(2-) + ADP(3-) + phosphate  (mitochondrion)
   Genes: HGNC:21055 or HGNC:7432

43. carboxylic acid dissociation (H2CO3Dm)
   CO2 + H2O ⇌ H+ + hydrogencarbonate  (mitochondrion)
   Genes: HGNC:1377 or HGNC:1378

44. Acetyl-Coa carboxylase, beta isoform (ACCOACm)
   acetyl-CoA(4-) + ATP(4-) + hydrogencarbonate → ADP(3-) + H+ + malonyl-CoA(5-) + phosphate  (mitochondrion)
   Genes: HGNC:85

45. inorganic diphosphatase, endoplasmic reticulum (PPAer), EC 3.6.1.1
   H2O + diphosphate(3-) → H+ + 2 phosphate  (endoplasmic reticulum)
   Genes: HGNC:24861 or HGNC:28906 or HGNC:4056

46. UDP-N-acetyl-D-glucosamine 2-epimerase (Hydrolysis) (UAG2EMAi)
   H2O + UDP-N-acetyl-alpha-D-glucosamine(2-) → aldehydo-N-acetyl-D-mannosamine + H+ + UDP(3-)  (cytoplasm)
   Genes: HGNC:23657

47. Fe(II):oxygen oxidoreductase Porphyrin and chlorophyll metabolism EC:1.16.3.1 (r0016)
   4 iron(2+) + 4 H+ + dioxygen → 4 iron(3+) + 2 H2O  (extracellular space)
   Genes: HGNC:17345 or (HGNC:2295 and HGNC:3976 and HGNC:3999) or HGNC:2295

48. glutathione:NAD+ oxidoreductase Glutamate metabolism EC:1.8.1.7 (r0022)
   2 glutathionate(1-) + NAD(1-) ⇌ glutathione disulfide(2-) + H+ + NADH(2-)  (mitochondrion)
   Genes: HGNC:4623

49. glutamate dehydrogenase (NAD) (mitochondrial) (GLUDxm)
   L-glutamate(1-) + H2O + NAD(1-) ⇌ 2-oxoglutarate(2-) + H+ + NADH(2-) + ammonium  (mitochondrion)
   Genes: HGNC:4335 or HGNC:4336

50. Isocitrate dehydrogenase (NADP+) (ICDHyrm)
   isocitrate(3-) + NADP(3-) ⇌ 2-oxoglutarate(2-) + CO2 + NADPH(4-)  (mitochondrion)
   Genes: HGNC:5383

51. tyrosine transaminase, mitochondrial (TYRTAm)
   2-oxoglutarate(2-) + L-tyrosine ⇌ 3-(4-hydroxyphenyl)pyruvate + L-glutamate(1-)  (mitochondrion)
   Genes: HGNC:11573 or HGNC:4433

52. valine transaminase, mitochondiral (VALTAm)
   2-oxoglutarate(2-) + L-valine ⇌ 3-methyl-2-oxobutanoate + L-glutamate(1-)  (mitochondrion)
   Genes: HGNC:977

53. L-Alanine:2-oxoglutarate aminotransferase Glutamate metabolism / Alanine and aspartate metabolism EC:2.6.1.2 (r0081)
   2-oxoglutarate(2-) + L-alanine ⇌ L-glutamate(1-) + pyruvate  (mitochondrion)
   Genes: HGNC:18062 or HGNC:4552

54. RE1233 (RE1233M)
   L-kynurenine + 2-oxoglutarate(2-) ⇌ L-glutamate(1-) + H2O + kynurenate  (mitochondrion)
   Genes: HGNC:17929 or HGNC:33238

55. pyruvate:[dihydrolipoyllysine-residue acetyltransferase]-lipoyllysine 2-oxidoreductase (decarboxylating, acceptor-acetylating) EC:1.2.4.1 (r0383)
   H+ + lipoamide + pyruvate → S(6)-acetyldihydrolipoamide + CO2  (mitochondrion)
   Genes: (HGNC:8806 and HGNC:8808) or HGNC:8807

56. acetyl-CoA:enzyme N6-(dihydrolipoyl)lysine S-acetyltransferase Glycolysis / Gluconeogenesis / Alanine and aspartate metabolism / Pyruvate metabolism EC:2.3.1.12 (r0555), EC 2.3.1.168
   S(6)-acetyldihydrolipoamide + coenzyme A(4-) → acetyl-CoA(4-) + dihydrolipoamide  (mitochondrion)
   Genes: HGNC:2896

57. acetyl-CoA C-acetyltransferase, mitochondrial (ACACT1rm)
   2 acetyl-CoA(4-) → acetoacetyl-CoA(4-) + coenzyme A(4-)  (mitochondrion)
   Genes: (HGNC:4801 and HGNC:4803) or HGNC:93

58. Hydroxymethylglutaryl CoA synthase (ir) (HMGCOASim)
   acetoacetyl-CoA(4-) + acetyl-CoA(4-) + H2O → coenzyme A(4-) + H+ + (3S)-3-hydroxy-3-methylglutaryl-CoA  (mitochondrion)
   Genes: HGNC:5008

59. DMNONCRNCPT2
   coenzyme A(4-) + O-(4,8-dimethylnonanoyl)carnitine ⇌ (R)-carnitine + 4,8 dimethylnonanoyl-CoA  (mitochondrion)

60. fatty acid beta oxidation(C9br-->C7br)m (FAOXC9BRC7BRm)
   coenzyme A(4-) + 4,8 dimethylnonanoyl-CoA + FAD + H2O + NAD(1-) → acetyl-CoA(4-) + 2,6-dimethylheptanoyl-CoA(4-) + FADH2(2-) + H+ + NADH(2-)  (mitochondrion)

61. Acetyl-CoA hydrolase Pyruvate metabolism EC:3.1.2.1 (r0062)
   acetyl-CoA(4-) + H2O → acetate + coenzyme A(4-) + H+  (mitochondrion)

62. Succinyl-CoA:glycine C-succinyl-transferase(decarboxylating) EC:2.3.1.37 (r0196)
   glycine + H+ + succinyl-CoA(5-) ⇌ 2-amino-3-oxoadipic acid + coenzyme A(4-)  (mitochondrion)
   Genes: HGNC:396 or HGNC:397

63. Succinyl-CoA:glycine C-succinyl-transferase(decarboxylating) EC:2.3.1.37 (r0517)
   2-amino-3-oxoadipic acid ⇌ 5-aminolevulinic acid + CO2  (mitochondrion)
   Genes: HGNC:396 or HGNC:397

64. Propinol adenylate:CoA ligase (AMP-forming) Propanoate metabolism EC:6.2.1.17 (r0221)
   Propinol adenylate + coenzyme A(4-) ⇌ AMP(2-) + 2 H+ + propionyl-CoA(4-)  (mitochondrion)
   Genes: HGNC:15814 or HGNC:16091 or HGNC:24723

65. RE1514 (RE1514M)
   ATP(4-) + coenzyme A(4-) + linoleate ⇌ AMP(2-) + linoleoyl-CoA + diphosphate(3-)  (mitochondrion)
   Genes: HGNC:16496 or HGNC:16526 or HGNC:3569 or HGNC:3570 or HGNC:3571

66. succinyl-CoA:enzyme N6-(dihydrolipoyl)lysine S-succinyltransferase Citrate cycle (TCA cycle) EC:2.3.1.61 (r0556)
   dihydrolipoamide + succinyl-CoA(5-) ⇌ S(8)-succinyldihydrolipoamide + coenzyme A(4-)  (mitochondrion)
   Genes: HGNC:2911

67. 2-oxoglutarate dehydrogenase E1 component Citrate cycle (TCA cycle) EC:1.2.4.2 (r0620)
   3-carboxy-1-hydroxypropylthiamine diphosphate + lipoamide ⇌ S(8)-succinyldihydrolipoamide + thiamine(1+) diphosphate(1-)  (mitochondrion)
   Genes: HGNC:8124

68. 2-oxoglutarate dehydrogenase E1 component Citrate cycle (TCA cycle) EC:1.2.4.2 (r0163)
   2-oxoglutarate(2-) + H+ + thiamine(1+) diphosphate(1-) → 3-carboxy-1-hydroxypropylthiamine diphosphate + CO2  (mitochondrion)
   Genes: HGNC:8124

69. Glutaryl-CoA:dihydrolipoamide S-succinyltransferase Lysine degradation EC:2.3.1.61 (r0557)
   S(8)-glutaryldihydrolipoamide + coenzyme A(4-) → dihydrolipoamide + glutaryl-CoA(5-)  (mitochondrion)
   Genes: HGNC:2911

70. Octanoyl-CoA:acetyl-CoA C-acyltransferase Fatty acid elongation in mitochondria / Fatty acid metabolism EC:2.3.1.16 (r0634)
   acetyl-CoA(4-) + octanoyl-CoA(4-) ⇌ 3-oxodecanoyl-CoA + coenzyme A(4-)  (mitochondrion)
   Genes: HGNC:83 or (HGNC:4801 and HGNC:4803)

71. (S)-Hydroxydecanoyl-CoA:NAD+ oxidoreductase Fatty acid elongation in mitochondria / Fatty acid metabolism EC:1.1.1.35 EC:1.1.1.211 (r0726)
   (S)-3-hydroxydecanoyl-CoA(4-) + NAD(1-) ⇌ 3-oxodecanoyl-CoA + H+ + NADH(2-)  (mitochondrion)
   Genes: HGNC:4799 or (HGNC:4801 and HGNC:4803)

72. Succinate-semialdehyde:NAD+ oxidoreductase Glutamate metabolism / Tyrosine metabolism / Butanoate metabolism EC:1.2.1.24 EC:1.2.1.16 (r0178)
   H2O + NAD(1-) + 4-oxobutanoate ⇌ 2 H+ + NADH(2-) + succinate(2-)  (mitochondrion)
   Genes: HGNC:408

73. EC:1.1.1.42 (r0425)
   isocitrate(3-) + NAD(1-) ⇌ oxalatosuccinate(3-) + H+ + NADH(2-)  (mitochondrion)
   Genes: HGNC:5384 and HGNC:5385 and HGNC:5386

74. Oxalosuccinate:NADP+ oxidoreductase (decarboxylating) Citrate cycle (TCA cycle) EC:1.1.1.42 (r0083)
   oxalatosuccinate(3-) + H+ → 2-oxoglutarate(2-) + CO2  (mitochondrion)
   Genes: HGNC:5383 or (HGNC:5384 and HGNC:5385 and HGNC:5386)

75. 2-oxoglutarate:[dihydrolipoyllysine-residue succinyltransferase]-lipoyllysine 2-oxidoreductase (decarboxylating, acceptor-succinylating) EC:1.2.4.2 (r0384)
   2-oxoglutarate(2-) + H+ + lipoamide → S(8)-succinyldihydrolipoamide + CO2  (mitochondrion)
   Genes: HGNC:8124

76. 4-aminobutanal:NAD+ 1-oxidoreductase; 4-aminobutyraldehyde:NAD+ oxidoreductase Urea cycle and metabolism of amino groups / beta-Alanine metabolism EC:1.2.1.3 EC:1.2.1.19 (r0549)
   4-ammoniobutanal + H2O + NAD(1-) ⇌ gamma-aminobutyric acid + 2 H+ + NADH(2-)  (mitochondrion)
   Genes: HGNC:403 or HGNC:404 or HGNC:407 or HGNC:412 or HGNC:877

77. 4-Aminobutyraldehyde:NAD+ oxidoreductase Urea cycle and metabolism of amino groups EC:1.2.1.3 (r0464)
   4-ammoniobutanal + H2O + NADP(3-) ⇌ gamma-aminobutyric acid + 2 H+ + NADPH(4-)  (mitochondrion)
   Genes: HGNC:403 or HGNC:404 or HGNC:407 or HGNC:412 or HGNC:877

78. trans-Hexadec-2-enoyl-CoA reductase Fatty acid elongation in mitochondria EC:1.3.1.38 (r0309)
   H+ + (E)-hexadec-2-enoyl-CoA(4-) + NADPH(4-) → NADP(3-) + palmitoyl-CoA(4-)  (mitochondrion)
   Genes: HGNC:19691

79. Glycerol:NADP+ oxidoreductase Glycerolipid metabolism EC:1.1.1.72 EC:1.1.1.2 (r0246), EC 1.1.1.21, 1.1.1.372
   glycerol + NADP(3-) → D-glyceraldehyde + H+ + NADPH(4-)  (mitochondrion)
   Genes: HGNC:380 or HGNC:381

80. D-Glyceraldehyde:NAD+ oxidoreductase Glycerolipid metabolism EC:1.2.1.3 (r0393)
   D-glyceraldehyde + H2O + NAD(1-) → D-glycerate + 2 H+ + NADH(2-)  (mitochondrion)
   Genes: HGNC:403 or HGNC:404 or HGNC:407 or HGNC:412 or HGNC:877

81. ATP:(R)-glycerate 3-phosphotransferase Glycine, serine and threonine metabolism EC:2.7.1.31 (r0340)
   ATP(4-) + D-glycerate → 3-phosphonato-D-glycerate(3-) + ADP(3-) + H+  (mitochondrion)
   Genes: HGNC:24247

82. trans-4-Hydroxy-L-proline:NAD+ 5-oxidoreductase Arginine and proline metabolism EC:1.5.1.2 (r0616)
   trans-4-hydroxy-L-proline + NAD(1-) ⇌ (3R,5S)-1-pyrroline-3-hydroxy-5-carboxylic acid + 2 H+ + NADH(2-)  (mitochondrion)
   Genes: HGNC:17325

83. (S)-3-Hydroxydodecanoyl-CoA:NAD+ oxidoreductase Fatty acid elongation in mitochondria / Fatty acid metabolism EC:1.1.1.35 EC:1.1.1.211 (r0722)
   (S)-3-hydroxylauroyl-CoA(4-) + NAD(1-) ⇌ 3-oxolauroyl-CoA + H+ + NADH(2-)  (mitochondrion)
   Genes: HGNC:4799 or (HGNC:4801 and HGNC:4803)

84. Decanoyl-CoA:acetyl-CoA C-acyltransferase Fatty acid elongation in mitochondria / Fatty acid metabolism EC:2.3.1.16 (r0724)
   acetyl-CoA(4-) + decanoyl-CoA(4-) ⇌ 3-oxolauroyl-CoA + coenzyme A(4-)  (mitochondrion)
   Genes: HGNC:83 or (HGNC:4801 and HGNC:4803)

85. Lauroyl-CoA:acetyl-CoA C-acyltransferase Fatty acid elongation in mitochondria / Fatty acid metabolism EC:2.3.1.16 (r0639)
   3-oxotetradecanoyl-CoA + coenzyme A(4-) → acetyl-CoA(4-) + lauroyl-CoA(4-)  (mitochondrion)
   Genes: (HGNC:4803 and HGNC:82) or (HGNC:4803 and HGNC:83)

86. RE2916 (RE2916M)
   3-oxopalmitoleoyl-CoA + coenzyme A(4-) ⇌ cis-myrist-7-enoyl-CoA + acetyl-CoA(4-)  (mitochondrion)
   Genes: HGNC:4801 or HGNC:4803 or HGNC:83

87. RE2914 (RE2914M)
   cis-myrist-7-enoyl-CoA + FAD ⇌ trans,cis-myristo-2,7-dienoyl-CoA + FADH2(2-)  (mitochondrion)
   Genes: HGNC:89 or HGNC:88 or HGNC:92 or HGNC:21497

88. RE2920 (RE2920M)
   trans,cis-myristo-2,7-dienoyl-CoA + H2O ⇌ cis-(3S)-hydroxytetradec-7-enoyl-CoA  (mitochondrion)
   Genes: HGNC:3151 or HGNC:3247 or HGNC:4801 or HGNC:4803

89. RE2909 (RE2909M)
   cis-(3S)-hydroxytetradec-7-enoyl-CoA + NAD(1-) ⇌ 3-oxomyrist-7-enoyl-CoA + H+ + NADH(2-)  (mitochondrion)
   Genes: HGNC:4799 or HGNC:4800 or (HGNC:4801 and HGNC:4803)

90. RE2917 (RE2917M)
   3-oxomyrist-7-enoyl-CoA + coenzyme A(4-) ⇌ cis-laur-5-enoyl-CoA + acetyl-CoA(4-)  (mitochondrion)
   Genes: HGNC:4801 or HGNC:4803 or HGNC:83

91. RE2915 (RE2915M)
   trans,cis-dodeca-2,5-dienoyl-CoA + FADH2(2-) ⇌ cis-laur-5-enoyl-CoA + FAD  (mitochondrion)
   Genes: HGNC:89 or HGNC:88 or HGNC:92

92. RE3383 (RE3383M)
   3-oxo-10(R)-hydroxy-octadeca-6E,8E,12Z-trienoate + coenzyme A(4-) ⇌ 8(R)-hydroxy-hexadeca-4E,6E,10Z-trienoate + acetyl-CoA(4-)  (mitochondrion)
   Genes: HGNC:4801 or HGNC:4803 or HGNC:83

93. RE3384 (RE3384M)
   3-oxo-8(R)-hydroxy-hexadeca-6E,10Z-dienoate + coenzyme A(4-) ⇌ 6(R)-hydroxy-tetradeca-4E,8Z-dienoate + acetyl-CoA(4-)  (mitochondrion)
   Genes: HGNC:4801 or HGNC:4803 or HGNC:83

94. RE3388 (RE3388M)
   3-oxo-6(R)-hydroxy-tetradec-8-cis-enoate + coenzyme A(4-) ⇌ 4(R)-hydroxy-dodec-6Z-enoate + acetyl-CoA(4-)  (mitochondrion)
   Genes: HGNC:4801 or HGNC:4803 or HGNC:83

95. RE3394 (RE3394M)
   3-oxo-8(S)-hydroxy-hexadeca-6E,10Z-dienoate + coenzyme A(4-) ⇌ 6(S)-hydroxy-tetradeca-4E,8Z-dienoate + acetyl-CoA(4-)  (mitochondrion)
   Genes: HGNC:4801 or HGNC:4803 or HGNC:83

96. RE3396 (RE3396M)
   3-oxo-10(S)-hydroxy-octadeca-6E,8E,12Z-trienoate + coenzyme A(4-) ⇌ 8(S)-hydroxy-hexadeca-4E,6E-10Z-trienoate + acetyl-CoA(4-)  (mitochondrion)
   Genes: HGNC:4801 or HGNC:4803 or HGNC:83

97. RE3400 (RE3400M)
   3-oxo-6(S)-hydroxy-tetradec-8Z-enoate + coenzyme A(4-) ⇌ 4(S)-hydroxy-dodec-6Z-enoate + acetyl-CoA(4-)  (mitochondrion)
   Genes: HGNC:4801 or HGNC:4803 or HGNC:83

98. RE2908 (RE2908M)
   (S)-3-hydroxypalmitoleoyl-CoA + NAD(1-) ⇌ 3-oxopalmitoleoyl-CoA + H+ + NADH(2-)  (mitochondrion)
   Genes: HGNC:4799 or HGNC:4800 or (HGNC:4801 and HGNC:4803)

99. RE2910 (RE2910M)
   3(S)-3-hydroxydodecen-(5Z)-oyl-CoA + NAD(1-) ⇌ 3-oxolaur-cis-5-enoyl-CoA + H+ + NADH(2-)  (mitochondrion)
   Genes: HGNC:4799 or HGNC:4800 or (HGNC:4801 and HGNC:4803)

100. RE3250 (RE3250M)
   24(R),25(R)-varanoyl-CoA + NAD(1-) ⇌ 3alpha,7alpha,12alpha-trihydroxy-24-oxo-5beta-cholestan-26-oyl-CoA(4-) + H+ + NADH(2-)  (mitochondrion)
   Genes: HGNC:3247 or HGNC:4799 or HGNC:4800 or HGNC:5213

101. RE3387 (RE3387M)
   3(S),8(R)-dihydroxy-6E,10Z-hexadecadienoate + NAD(1-) ⇌ 3-oxo-8(R)-hydroxy-hexadeca-6E,10Z-dienoate + H+ + NADH(2-)  (mitochondrion)
   Genes: HGNC:3247 or HGNC:4799 or HGNC:4800 or HGNC:5213

102. RE3393 (RE3393M)
   3(S),6(R)-dihydroxy-tetradec-8Z-enoate + NAD(1-) ⇌ 3-oxo-6(R)-hydroxy-tetradec-8-cis-enoate + H+ + NADH(2-)  (mitochondrion)
   Genes: HGNC:3247 or HGNC:4799 or HGNC:4800 or HGNC:5213

103. RE3399 (RE3399M)
   3(S),8(S)-dihydroxy-6E,10Z-hexadecadienoate + NAD(1-) ⇌ 3-oxo-8(S)-hydroxy-hexadeca-6E,10Z-dienoate + H+ + NADH(2-)  (mitochondrion)
   Genes: HGNC:3247 or HGNC:4799 or HGNC:4800 or HGNC:5213

104. RE3402 (RE3402M)
   3(S),6(S)-dihydroxy-tetradec-8Z-enoate + NAD(1-) ⇌ 3-oxo-6(S)-hydroxy-tetradec-8Z-enoate + H+ + NADH(2-)  (mitochondrion)
   Genes: HGNC:3247 or HGNC:4799 or HGNC:4800 or HGNC:5213

105. RE2913 (RE2913M)
   palmitoleoyl-CoA(4-) + FAD ⇌ trans,cis-hexadeca-2,9-dienoyl-CoA + FADH2(2-)  (mitochondrion)
   Genes: HGNC:89 or HGNC:88 or HGNC:92 or HGNC:21497

106. RE2919 (RE2919M)
   trans,cis-hexadeca-2,9-dienoyl-CoA + H2O ⇌ (S)-3-hydroxypalmitoleoyl-CoA  (mitochondrion)
   Genes: HGNC:3151 or HGNC:3247 or HGNC:4801 or HGNC:4803

107. RE3184 (RE3184M)
   4(R),8-dimethyl-nonanoyl-CoA + FAD ⇌ 4(R),8-dimethyl-trans-2-nonenoyl-CoA + FADH2(2-)  (mitochondrion)
   Genes: HGNC:88 or HGNC:89 or HGNC:91

108. myristoyl-CoA:acetylCoA C-myristoyltransferase Fatty acid elongation in mitochondria / Fatty acid metabolism EC:2.3.1.16 (r0653)
   3-oxopalmitoyl-CoA(4-) + coenzyme A(4-) → acetyl-CoA(4-) + myristoyl-CoA(4-)  (mitochondrion)
   Genes: (HGNC:4803 and HGNC:82) or (HGNC:4803 and HGNC:83)

109. carnitine O-hexanoyl transferase (C60CPT2)
   O-hexanoylcarnitine + coenzyme A(4-) → (R)-carnitine + hexanoyl-CoA(4-)  (mitochondrion)
   Genes: HGNC:2330

110. carnitine O-hexanoyl transferase (C100CPT2)
   O-decanoylcarnitine + coenzyme A(4-) → (R)-carnitine + decanoyl-CoA(4-)  (mitochondrion)
   Genes: HGNC:2330

111. carnitine transferase (C120CPT2)
   coenzyme A(4-) + O-lauroyl-L-carnitine → (R)-carnitine + lauroyl-CoA(4-)  (mitochondrion)
   Genes: HGNC:2330

112. FAOXC204184m2
   coenzyme A(4-) + (8Z,11Z,14Z,17Z)-icosatetraenoyl-CoA(4-) + FAD + H2O + NAD(1-) → acetyl-CoA(4-) + FADH2(2-) + H+ + NADH(2-) + (6Z,9Z,12Z,15Z)-octadecatetraenoyl-CoA(4-)  (mitochondrion)
   Genes: (HGNC:21497 and HGNC:4801 and HGNC:4803) or (HGNC:30211 and HGNC:4801 and HGNC:4803) or (HGNC:4801 and HGNC:4803 and HGNC:88) or (HGNC:4801 and HGNC:4803 and HGNC:92)

113. trans-Dodec-2-enoyl-CoA reductase Fatty acid elongation in mitochondria EC:1.3.1.38 (r0638)
   trans-dodec-2-enoyl-CoA(4-) + H+ + NADPH(4-) → lauroyl-CoA(4-) + NADP(3-)  (mitochondrion)
   Genes: HGNC:19691

114. Isocitrate:NADP+ oxidoreductase (decarboxylating) Citrate cycle (TCA cycle) EC:1.1.1.42 (r0423)
   isocitrate(3-) + NADP(3-) → oxalatosuccinate(3-) + H+ + NADPH(4-)  (mitochondrion)
   Genes: HGNC:5383

115. trans-Dec-2-enoyl-CoA reductase Fatty acid elongation in mitochondria EC:1.3.1.38 (r0735)
   trans-dec-2-enoyl-CoA(4-) + H+ + NADPH(4-) → decanoyl-CoA(4-) + NADP(3-)  (mitochondrion)
   Genes: HGNC:19691

116. Aldehyde:NADP+ oxidoreductase Phenylalanine metabolism EC:1.2.1.5 (r0548), EC 1.2.1.19
   H2O + NADP(3-) + phenylacetaldehyde → 2 H+ + NADPH(4-) + phenylacetate  (mitochondrion)
   Genes: HGNC:405 or HGNC:409 or HGNC:410 or HGNC:411